A KEGG organism pathway
Organism: Sphingomonas sp. NBWT7
Derived from the reference map by orthology, which does not show that the pathway is active here.
Only part of this genome's gene assignments is listed here.

[Reactions]
  UDP-alpha-D-galactose <=> UDP-glucose. UDP-glucose <=> UDP-alpha-D-galactose (R00291, EC 5.1.3.2). Catalysed by UDP-glucose 4-epimerase: galE (F1C10_09565).

This pathway is Galactose metabolism - Sphingomonas sp. NBWT7.
KEGG pathway spnw00052
Class: Metabolism > Carbohydrate metabolism
